1009464.3 (emmamglass/Gardnerella_Pangenome): Glycerolipid metabolism
Organism: Gardnerella vaginalis HMP9231
7 reactions and 9 genes.
The model file names no subsystems; reactions are grouped by the subsystem or pathway that their identifiers have in BiGG, VMH, KEGG or MetaCyc, so a group may be only a fragment of its pathway.
Identifiers like pbw:D172_005850 are KEGG genes, often of other species, which seem to stand in for this genome's matching genes.

1. Triacylglycerol acylhydrolase, EC 3.1.1.3
   Triglyceride + H2O ⇌ 1,2-Diacyl-sn-glycerol + Fatty acid + H+  (cytosol)
   Genes: pbw:D172_005850

2. Sn-Glycerol-3-Phosphate Phosphohydrolase, EC 3.1.3.21
   Glycerol-3-phosphate + H2O → Glycerol + Phosphate  (cytosol)
   Genes: goq:ACH46_11765 or gvh:HMPREF9231_0959

3. Phosphatidylglycerol:Membrane-Derived-Oligosaccharide-D-Glucose Glycerophosphotransferase, EC 2.7.8.20
   Diglucosyl-diacylglycerol + Phosphatidylglycerol ⇌ Glycerophosphoglycoglycerolipid + 1,2-Diacyl-sn-glycerol  (cytosol)
   Genes: ctet:BN906_02139

4. ATP:1,2-diacylglycerol 3-phosphotransferase, EC 2.7.1.107
   1,2-Diacyl-sn-glycerol + ATP ⇌ 1,2-diacyl-sn-glycerol 3-phosphate + ADP + H+  (cytosol)
   Genes: bdn:BBDE_0462 or apr:Apre_0330

5. Acyl-Coa:1-Acyl-Sn-Glycerol-3-Phosphate 2-O-Acyltransferase, EC 2.3.1.51
   CoA + 2 H+ + 1,2-diacyl-sn-glycerol 3-phosphate ⇌ 1-Acyl-sn-glycerol 3-phosphate + Acyl-CoA  (cytosol)
   Genes: gvh:HMPREF9231_0950 or aey:CDG81_06980

6. Diacylglycerol Acylhydrolase, EC 3.1.1.3, 3.1.1.79
   H2O + 1,2-Diacyl-sn-glycerol ⇌ Glyceride + Carboxylic acid + H+  (cytosol)
   Genes: pbw:D172_005850

7. UDPglucose:1,2-diacylglycerol 3-D-glucosyltransferase, EC 2.4.1.157, 2.4.1.336
   UDP-glucose + 1,2-Diacyl-sn-glycerol ⇌ Glcbeta1->3acyl2Gro + UDP  (cytosol)
   Genes: gvg:HMPREF0421_20434

Genes: bdn:BBDE_0462, apr:Apre_0330, gvh:HMPREF9231_0950, aey:CDG81_06980, pbw:D172_005850, goq:ACH46_11765, gvh:HMPREF9231_0959, ctet:BN906_02139, gvg:HMPREF0421_20434